Thiamine metabolism in Actinomyces sp ICM47
Subsystem of AGORA2 Actinomyces sp ICM47, a genome-scale metabolic model of Actinomyces sp ICM47, version 2.01. It holds 3 reactions and 3 genes.

reaction | equation | compartment | EC | gene rule | PMID
thiazole phosphate synthesis | ATP + L-cysteine + 1-deoxy-D-xylulose 5-phosphate + L-tyrosine → 4-Hydroxy-benzyl alcohol + 4-Methyl-5-(2-phosphoethyl)-thiazole + L-alanine + AMP + CO2 + H2O + H+ + Diphosphate | cytosol | - | HMPREF1136_RS06245 and unknown genes and HMPREF1136_RS07830 | -
Thiamin Pyrophosphokinase (Ec 2.7.6.2) | ATP + Thiamin → AMP + H+ + Thiamine diphosphate | cytosol | 2.7.6.2 | - | -
thiamine-phosphate kinase | ATP + Thiamin monophosphate → ADP + Thiamine diphosphate | cytosol | 2.7.4.16 | HMPREF1136_RS00355 | -

Genes: HMPREF1136_RS06245, HMPREF1136_RS07830, HMPREF1136_RS00355